A KEGG organism pathway
Organism: Bacillus licheniformis ATCC 14580 (Prokaryotes > Bacteria > Bacilli > Bacillus) (part 1 of 3)
Derived from the reference map by orthology, which does not show that the pathway is active here.

[Reaction sequence 1]
Step 1: Pyruvate <=> (S)-2-Acetolactate. (S)-2-Acetolactate + CO2 <=> 2 Pyruvate (R00226, EC 2.2.1.6). Catalysed by acetolactate synthase I/II/III large subunit: ilvB (BL00608), alsS (BL02480); acetolactate synthase I/III small subunit: ilvH (BL00609).
Step 2: (S)-2-Acetolactate <=> 3-Hydroxy-3-methyl-2-oxobutanoic acid (R05071, EC 1.1.1.86). Catalysed by ketol-acid reductoisomerase: ilvC (BL00610).
Step 3: 3-Hydroxy-3-methyl-2-oxobutanoic acid <=> (R)-2,3-Dihydroxy-3-methylbutanoate. (R)-2,3-Dihydroxy-3-methylbutanoate + NADP+ <=> 3-Hydroxy-3-methyl-2-oxobutanoic acid + NADPH + H+ (R04440, EC 1.1.1.86). Catalysed by ketol-acid reductoisomerase: ilvC.
Alternative to steps 2-3: (S)-2-Acetolactate => (R)-2,3-Dihydroxy-3-methylbutanoate. (R)-2,3-Dihydroxy-3-methylbutanoate + NADP+ <=> (S)-2-Acetolactate + NADPH + H+ (R04439, EC 1.1.1.86). Catalysed by ketol-acid reductoisomerase: ilvC.
Step 4: (R)-2,3-Dihydroxy-3-methylbutanoate <=> 3-Methyl-2-oxobutanoic acid. (R)-2,3-Dihydroxy-3-methylbutanoate <=> 3-Methyl-2-oxobutanoic acid + H2O (R04441, EC 4.2.1.9). Catalysed by dihydroxy-acid dehydratase: ilvD (BL05225).
Step 5: 3-Methyl-2-oxobutanoic acid <=> L-Valine. L-Valine + 2-Oxoglutarate <=> 3-Methyl-2-oxobutanoic acid + L-Glutamate (R01214, EC 2.6.1.42). Catalysed by branched-chain amino acid aminotransferase: BL00607, ywaA (BL03930).
Step 6: New starting compound: 2-Oxobutanoate <=> (S)-2-Aceto-2-hydroxybutanoate. Pyruvate + 2-Oxobutanoate <=> (S)-2-Aceto-2-hydroxybutanoate + CO2 (R08648, EC 2.2.1.6). Catalysed by acetolactate synthase I/II/III large subunit: ilvB, alsS; acetolactate synthase I/III small subunit: ilvH.
Step 7: (S)-2-Aceto-2-hydroxybutanoate <=> (R)-3-Hydroxy-3-methyl-2-oxopentanoate (R05069, EC 1.1.1.86). Catalysed by ketol-acid reductoisomerase: ilvC.
Step 8: (R)-3-Hydroxy-3-methyl-2-oxopentanoate <=> (R)-2,3-Dihydroxy-3-methylpentanoate. (R)-2,3-Dihydroxy-3-methylpentanoate + NADP+ <=> (R)-3-Hydroxy-3-methyl-2-oxopentanoate + NADPH + H+ (R05068, EC 1.1.1.86). Catalysed by ketol-acid reductoisomerase: ilvC.
Step 9: (R)-2,3-Dihydroxy-3-methylpentanoate <=> (S)-3-Methyl-2-oxopentanoic acid. (R)-2,3-Dihydroxy-3-methylpentanoate <=> (S)-3-Methyl-2-oxopentanoic acid + H2O (R05070, EC 4.2.1.9). Catalysed by dihydroxy-acid dehydratase: ilvD.
Step 10: (S)-3-Methyl-2-oxopentanoic acid <=> L-Isoleucine. L-Isoleucine + 2-Oxoglutarate <=> (S)-3-Methyl-2-oxopentanoic acid + L-Glutamate (R02199, EC 2.6.1.42). Catalysed by branched-chain amino acid aminotransferase: BL00607, ywaA.

[Reaction sequence 2]
Step 1: 5-Phospho-alpha-D-ribose 1-diphosphate <=> 1-(5-Phospho-D-ribosyl)-ATP. 1-(5-Phospho-D-ribosyl)-ATP + Diphosphate <=> ATP + 5-Phospho-alpha-D-ribose 1-diphosphate (R01071, EC 2.4.2.17). Catalysed by ATP phosphoribosyltransferase: hisG (BL03407); ATP phosphoribosyltransferase regulatory subunit: hisZ (BL03406).
Step 2: 1-(5-Phospho-D-ribosyl)-ATP <=> Phosphoribosyl-AMP. 1-(5-Phospho-D-ribosyl)-ATP + H2O <=> Phosphoribosyl-AMP + Diphosphate (R04035, EC 3.6.1.31). Catalysed by phosphoribosyl-AMP cyclohydrolase / phosphoribosyl-ATP pyrophosphohydrolase: hisI (BL03413).
Step 3: Phosphoribosyl-AMP <=> 5-(5-Phospho-D-ribosylaminoformimino)-1-(5-phosphoribosyl)-imidazole-4-carboxamide. Phosphoribosyl-AMP + H2O <=> 5-(5-Phospho-D-ribosylaminoformimino)-1-(5-phosphoribosyl)-imidazole-4-carboxamide (R04037, EC 3.5.4.19). Catalysed by phosphoribosyl-AMP cyclohydrolase / phosphoribosyl-ATP pyrophosphohydrolase: hisI.
Step 4: 5-(5-Phospho-D-ribosylaminoformimino)-1-(5-phosphoribosyl)-imidazole-4-carboxamide <=> N-(5'-Phospho-D-1'-ribulosylformimino)-5-amino-1-(5''-phospho-D-ribosyl)-4-imidazolecarboxamide (R04640, EC 5.3.1.16). Catalysed by phosphoribosylformimino-5-aminoimidazole carboxamide ribotide isomerase: hisA (BL03411).
Step 5: N-(5'-Phospho-D-1'-ribulosylformimino)-5-amino-1-(5''-phospho-D-ribosyl)-4-imidazolecarboxamide <=> D-erythro-1-(Imidazol-4-yl)glycerol 3-phosphate. N-(5'-Phospho-D-1'-ribulosylformimino)-5-amino-1-(5''-phospho-D-ribosyl)-4-imidazolecarboxamide + L-Glutamine <=> D-erythro-1-(Imidazol-4-yl)glycerol 3-phosphate + 1-(5'-Phosphoribosyl)-5-amino-4-imidazolecarboxamide + L-Glutamate (R04558, EC 4.3.2.10). Catalysed by imidazole glycerol-phosphate synthase subunit HisF: hisF (BL03412); imidazole glycerol-phosphate synthase subunit HisH: hisH (BL03410).
Step 6: D-erythro-1-(Imidazol-4-yl)glycerol 3-phosphate <=> 3-(Imidazol-4-yl)-2-oxopropyl phosphate. D-erythro-1-(Imidazol-4-yl)glycerol 3-phosphate <=> 3-(Imidazol-4-yl)-2-oxopropyl phosphate + H2O (R03457, EC 4.2.1.19). Catalysed by imidazoleglycerol-phosphate dehydratase: hisB (BL03409).
Step 7: 3-(Imidazol-4-yl)-2-oxopropyl phosphate <=> L-Histidinol phosphate. L-Histidinol phosphate + 2-Oxoglutarate <=> 3-(Imidazol-4-yl)-2-oxopropyl phosphate + L-Glutamate (R03243, EC 2.6.1.9). Catalysed by histidinol-phosphate aminotransferase: hisC (BL02769).
Step 8: L-Histidinol phosphate <=> L-Histidinol. L-Histidinol phosphate + H2O <=> L-Histidinol + Orthophosphate (R03013, EC 3.1.3.15). Catalysed by histidinol-phosphatase (PHP family): hisJ (BL00372).
Step 9: L-Histidinol <=> L-Histidinal. L-Histidinol + NAD+ <=> L-Histidinal + NADH + H+ (R03012, EC 1.1.1.23). Catalysed by histidinol dehydrogenase: hisD (BL03408).
Step 10: L-Histidinal <=> L-Histidine. L-Histidinal + H2O + NAD+ <=> L-Histidine + NADH + H+ (R01163, EC 1.1.1.23). Catalysed by histidinol dehydrogenase: hisD.

[Reaction sequence 3]
Step 1: GTP <=> 2,5-Diamino-6-(5-phospho-D-ribosylamino)pyrimidin-4(3H)-one. GTP + 4 H2O <=> Formate + 2,5-Diamino-6-(5-phospho-D-ribosylamino)pyrimidin-4(3H)-one + 2 Orthophosphate (R00425, EC 3.5.4.25). Catalysed by 3,4-dihydroxy 2-butanone 4-phosphate synthase / GTP cyclohydrolase II: ribA (BL01889).
Step 2: 2,5-Diamino-6-(5-phospho-D-ribosylamino)pyrimidin-4(3H)-one <=> 5-Amino-6-(5'-phosphoribosylamino)uracil. 2,5-Diamino-6-(5-phospho-D-ribosylamino)pyrimidin-4(3H)-one + H2O <=> 5-Amino-6-(5'-phosphoribosylamino)uracil + Ammonia (R03459, EC 3.5.4.26). Catalysed by diaminohydroxyphosphoribosylaminopyrimidine deaminase / 5-amino-6-(5-phosphoribosylamino)uracil reductase: ribD (BL01891).
Step 3: 5-Amino-6-(5'-phosphoribosylamino)uracil <=> 5-Amino-6-(5'-phospho-D-ribitylamino)uracil. 5-Amino-6-(5'-phospho-D-ribitylamino)uracil + NADP+ <=> 5-Amino-6-(5'-phosphoribosylamino)uracil + NADPH + H+ (R03458, EC 1.1.1.193). Catalysed by diaminohydroxyphosphoribosylaminopyrimidine deaminase / 5-amino-6-(5-phosphoribosylamino)uracil reductase: ribD.
Step 4: 5-Amino-6-(5'-phospho-D-ribitylamino)uracil <=> 5-Amino-6-(1-D-ribitylamino)uracil. 5-Amino-6-(5'-phospho-D-ribitylamino)uracil + H2O <=> 5-Amino-6-(1-D-ribitylamino)uracil + Orthophosphate (R07280, EC 3.1.3.104). Catalysed by 5-amino-6-(5-phospho-D-ribitylamino)uracil phosphatase: ywtE (BL02437), yitU (BL03254), ycsE (BL05029).
Step 5: New starting compound: D-Ribulose 5-phosphate <=> L-3,4-Dihydroxybutan-2-one 4-phosphate. D-Ribulose 5-phosphate <=> L-3,4-Dihydroxybutan-2-one 4-phosphate + Formate (R07281, EC 4.1.99.12). Catalysed by 3,4-dihydroxy 2-butanone 4-phosphate synthase / GTP cyclohydrolase II: ribA.
Step 6: 5-Amino-6-(1-D-ribitylamino)uracil + L-3,4-Dihydroxybutan-2-one 4-phosphate <=> 6,7-Dimethyl-8-(D-ribityl)lumazine. 5-Amino-6-(1-D-ribitylamino)uracil + L-3,4-Dihydroxybutan-2-one 4-phosphate <=> 6,7-Dimethyl-8-(D-ribityl)lumazine + 2 H2O + Orthophosphate (R04457, EC 2.5.1.78). Catalysed by 6,7-dimethyl-8-ribityllumazine synthase: ribH (BL01888).
Step 7: 6,7-Dimethyl-8-(D-ribityl)lumazine <=> Riboflavin. 2 6,7-Dimethyl-8-(D-ribityl)lumazine <=> Riboflavin + 5-Amino-6-(1-D-ribitylamino)uracil (R00066, EC 2.5.1.9). Catalysed by riboflavin synthase: ribE (BL01890).
Step 8: Riboflavin <=> FMN. ATP + Riboflavin <=> ADP + FMN (R00549, EC 2.7.1.26). Catalysed by riboflavin kinase / FMN adenylyltransferase: ribC (BL01220).
Step 9: FMN <=> FAD. ATP + FMN <=> Diphosphate + FAD (R00161, EC 2.7.7.2). Catalysed by riboflavin kinase / FMN adenylyltransferase: ribC.

[Reaction sequence 4]
Step 1: Chorismate <=> Isochorismate (R01717, EC 5.4.4.2). Catalysed by isochorismate synthase: dhbC (BL04021); menaquinone-specific isochorismate synthase: menF (BL02409).
Step 2: Isochorismate <=> 2-Succinyl-5-enolpyruvyl-6-hydroxy-3-cyclohexene-1-carboxylate. Isochorismate + 2-Oxoglutarate <=> 2-Succinyl-5-enolpyruvyl-6-hydroxy-3-cyclohexene-1-carboxylate + CO2 (R08165, EC 2.2.1.9). Catalysed by 2-succinyl-5-enolpyruvyl-6-hydroxy-3-cyclohexene-1-carboxylate synthase: menD (BL02408).
Step 3: 2-Succinyl-5-enolpyruvyl-6-hydroxy-3-cyclohexene-1-carboxylate <=> (1R,6R)-6-Hydroxy-2-succinylcyclohexa-2,4-diene-1-carboxylate. 2-Succinyl-5-enolpyruvyl-6-hydroxy-3-cyclohexene-1-carboxylate <=> (1R,6R)-6-Hydroxy-2-succinylcyclohexa-2,4-diene-1-carboxylate + Pyruvate (R08166, EC 4.2.99.20). Catalysed by 2-succinyl-6-hydroxy-2,4-cyclohexadiene-1-carboxylate synthase: ytxM (BL02407).
Step 4: (1R,6R)-6-Hydroxy-2-succinylcyclohexa-2,4-diene-1-carboxylate <=> 2-Succinylbenzoate. 2-Succinylbenzoate + H2O <=> (1R,6R)-6-Hydroxy-2-succinylcyclohexa-2,4-diene-1-carboxylate (R04031, EC 4.2.1.113). Catalysed by o-succinylbenzoate synthase: menC (BL02404).
Step 5: 2-Succinylbenzoate <=> 2-Succinylbenzoyl-CoA. ATP + 2-Succinylbenzoate + CoA <=> AMP + Diphosphate + 2-Succinylbenzoyl-CoA (R04030, EC 6.2.1.26). Catalysed by o-succinylbenzoate---CoA ligase: menE (BL02405).
Step 6: 2-Succinylbenzoyl-CoA <=> 1,4-Dihydroxy-2-naphthoyl-CoA. 2-Succinylbenzoyl-CoA <=> 1,4-Dihydroxy-2-naphthoyl-CoA + H2O (R07263, EC 4.1.3.36). Catalysed by naphthoate synthase: menB (BL02406).
Step 7: 1,4-Dihydroxy-2-naphthoyl-CoA <=> 1,4-Dihydroxy-2-naphthoate. 1,4-Dihydroxy-2-naphthoyl-CoA + H2O <=> 1,4-Dihydroxy-2-naphthoate + CoA (R07262, EC 3.1.2.28). Catalysed by 1,4-dihydroxy-2-naphthoyl-CoA hydrolase: yuxO (BL02603).
Step 8: 1,4-Dihydroxy-2-naphthoate + all-trans-Polyprenyl diphosphate <=> Demethylmenaquinol. all-trans-Polyprenyl diphosphate + 1,4-Dihydroxy-2-naphthoate <=> Demethylmenaquinol + Diphosphate + CO2 (R10757, EC 2.5.1.74). Catalysed by 1,4-dihydroxy-2-naphthoate polyprenyltransferase: menA (BL01413).
Step 9: Demethylmenaquinol <=> Menaquinol. Demethylmenaquinol + S-Adenosyl-L-methionine <=> Menaquinol + S-Adenosyl-L-homocysteine (R09736, EC 2.1.1.163). Catalysed by demethylmenaquinone methyltransferase / 2-methoxy-6-polyprenyl-1,4-benzoquinol methylase: menH (BL02783).

[Reaction sequence 5]
Step 1: D-Glyceraldehyde 3-phosphate + Pyruvate <=> 1-Deoxy-D-xylulose 5-phosphate. Pyruvate + D-Glyceraldehyde 3-phosphate <=> 1-Deoxy-D-xylulose 5-phosphate + CO2 (R05636, EC 2.2.1.7). Catalysed by 1-deoxy-D-xylulose-5-phosphate synthase: dxs (BL01523).
Step 2: 1-Deoxy-D-xylulose 5-phosphate <=> 2-C-Methyl-D-erythritol 4-phosphate. 2-C-Methyl-D-erythritol 4-phosphate + NADP+ <=> 1-Deoxy-D-xylulose 5-phosphate + NADPH + H+ (R05688, EC 1.1.1.267). Catalysed by 1-deoxy-D-xylulose-5-phosphate reductoisomerase: dxr (BL01237).
Step 3: 2-C-Methyl-D-erythritol 4-phosphate <=> 4-(Cytidine 5'-diphospho)-2-C-methyl-D-erythritol. 2-C-Methyl-D-erythritol 4-phosphate + CTP <=> 4-(Cytidine 5'-diphospho)-2-C-methyl-D-erythritol + Diphosphate (R05633, EC 2.7.7.60). Catalysed by 2-C-methyl-D-erythritol 4-phosphate cytidylyltransferase: ispD (BL03265).
Step 4: 4-(Cytidine 5'-diphospho)-2-C-methyl-D-erythritol <=> 2-Phospho-4-(cytidine 5'-diphospho)-2-C-methyl-D-erythritol. 4-(Cytidine 5'-diphospho)-2-C-methyl-D-erythritol + ATP <=> 2-Phospho-4-(cytidine 5'-diphospho)-2-C-methyl-D-erythritol + ADP (R05634, EC 2.7.1.148). Catalysed by 4-diphosphocytidyl-2-C-methyl-D-erythritol kinase: ispE (BL00525).
Step 5: 2-Phospho-4-(cytidine 5'-diphospho)-2-C-methyl-D-erythritol <=> 2-C-Methyl-D-erythritol 2,4-cyclodiphosphate. 2-Phospho-4-(cytidine 5'-diphospho)-2-C-methyl-D-erythritol <=> 2-C-Methyl-D-erythritol 2,4-cyclodiphosphate + CMP (R05637, EC 4.6.1.12). Catalysed by 2-C-methyl-D-erythritol 2,4-cyclodiphosphate synthase: ispF (BL03266).
Step 6: 2-C-Methyl-D-erythritol 2,4-cyclodiphosphate <=> 1-Hydroxy-2-methyl-2-butenyl 4-diphosphate. 2-C-Methyl-D-erythritol 2,4-cyclodiphosphate + 2 Reduced ferredoxin <=> 1-Hydroxy-2-methyl-2-butenyl 4-diphosphate + H2O + 2 Oxidized ferredoxin (R08689, EC 1.17.7.1). Catalysed by (E)-4-hydroxy-3-methylbut-2-enyl-diphosphate synthase: ispG (BL03725). Alternatively: 1-Hydroxy-2-methyl-2-butenyl 4-diphosphate + H2O + Oxidized flavodoxin <=> 2-C-Methyl-D-erythritol 2,4-cyclodiphosphate + Reduced flavodoxin (R10859, EC 1.17.7.3). Catalysed by (E)-4-hydroxy-3-methylbut-2-enyl-diphosphate synthase: ispG.
Step 7: 1-Hydroxy-2-methyl-2-butenyl 4-diphosphate <=> Isopentenyl diphosphate. 1-Hydroxy-2-methyl-2-butenyl 4-diphosphate + 2 Reduced ferredoxin + 2 H+ <=> Isopentenyl diphosphate + 2 Oxidized ferredoxin + H2O (R05884, EC 1.17.7.4). Catalysed by 4-hydroxy-3-methylbut-2-en-1-yl diphosphate reductase: ispH (BL03721).
Step 8: Isopentenyl diphosphate <=> Dimethylallyl diphosphate (R01123, EC 5.3.3.2). Catalysed by isopentenyl-diphosphate Delta-isomerase: fni (BL02217).

[Reaction sequence 6]
Step 1: L-Glutamyl-tRNA(Glu) <=> (S)-4-Amino-5-oxopentanoate. L-Glutamyl-tRNA(Glu) + NADPH + H+ <=> (S)-4-Amino-5-oxopentanoate + tRNA(Glu) + NADP+ (R04109, EC 1.2.1.70). Catalysed by glutamyl-tRNA reductase: hemA (BL00623).
Step 2: (S)-4-Amino-5-oxopentanoate <=> 5-Aminolevulinate. 5-Aminolevulinate <=> (S)-4-Amino-5-oxopentanoate (R02272, EC 5.4.3.8). Catalysed by glutamate-1-semialdehyde 2,1-aminomutase: hemL (BL00628), gsaB (BL03060).
Step 3: 5-Aminolevulinate <=> Porphobilinogen. 2 5-Aminolevulinate <=> Porphobilinogen + 2 H2O (R00036, EC 4.2.1.24). Catalysed by porphobilinogen synthase: hemB (BL00627).
Step 4: Porphobilinogen <=> Hydroxymethylbilane. 4 Porphobilinogen + H2O <=> Hydroxymethylbilane + 4 Ammonia (R00084, EC 2.5.1.61). Catalysed by hydroxymethylbilane synthase: hemC (BL00625).
Step 5: Hydroxymethylbilane <=> Uroporphyrinogen III. Hydroxymethylbilane <=> Uroporphyrinogen III + H2O (R03165, EC 4.2.1.75). Catalysed by uroporphyrinogen-III synthase: yjjA (BL00469), hemD (BL00626); uroporphyrinogen III methyltransferase / synthase: nasF (BL01771).
Step 6: Uroporphyrinogen III <=> Precorrin 2. 2 S-Adenosyl-L-methionine + Uroporphyrinogen III <=> 2 S-Adenosyl-L-homocysteine + Precorrin 2 (R03194, EC 2.1.1.107). Catalysed by uroporphyrin-III C-methyltransferase: cysG (BL02286); uroporphyrinogen III methyltransferase / synthase: nasF.
Step 7: Precorrin 2 <=> Sirohydrochlorin. Precorrin 2 + NAD+ <=> Sirohydrochlorin + NADH + H+ (R03947, EC 1.3.1.76). Catalysed by precorrin-2 dehydrogenase: sirA (BL02289).
Step 8: Sirohydrochlorin <=> Siroheme. Siroheme + 2 H+ <=> Fe2+ + Sirohydrochlorin (R02864, EC 4.99.1.4). Catalysed by sirohydrochlorin ferrochelatase: sirB (BL02287).

[Reaction sequence 7]
Step 1: Phosphoenolpyruvate + D-Erythrose 4-phosphate <=> 2-Dehydro-3-deoxy-D-arabino-heptonate 7-phosphate. Phosphoenolpyruvate + D-Erythrose 4-phosphate + H2O <=> 2-Dehydro-3-deoxy-D-arabino-heptonate 7-phosphate + Orthophosphate (R01826, EC 2.5.1.54). Catalysed by 3-deoxy-7-phosphoheptulonate synthase / chorismate mutase: aroA (BL00056).
Step 2: 2-Dehydro-3-deoxy-D-arabino-heptonate 7-phosphate <=> 3-Dehydroquinate. 2-Dehydro-3-deoxy-D-arabino-heptonate 7-phosphate <=> 3-Dehydroquinate + Orthophosphate (R03083, EC 4.2.3.4). Catalysed by 3-dehydroquinate synthase: aroB (BL02777).
Step 3: 3-Dehydroquinate <=> 3-Dehydroshikimate. 3-Dehydroquinate <=> 3-Dehydroshikimate + H2O (R03084, EC 4.2.1.10). Catalysed by 3-dehydroquinate dehydratase I: aroC (BL00001); 3-dehydroquinate dehydratase II: yqhS (BL01544).
Step 4: 3-Dehydroshikimate <=> Shikimate. Shikimate + NADP+ <=> 3-Dehydroshikimate + NADPH + H+ (R02413, EC 1.1.1.25). Catalysed by shikimate dehydrogenase: aroD (BL02079).
Step 5: Shikimate <=> Shikimate 3-phosphate. ATP + Shikimate <=> ADP + Shikimate 3-phosphate (R02412, EC 2.7.1.71). Catalysed by shikimate kinase: aroK (BL01707).
Step 6: Shikimate 3-phosphate <=> 5-O-(1-Carboxyvinyl)-3-phosphoshikimate. Phosphoenolpyruvate + Shikimate 3-phosphate <=> Orthophosphate + 5-O-(1-Carboxyvinyl)-3-phosphoshikimate (R03460, EC 2.5.1.19). Catalysed by 3-phosphoshikimate 1-carboxyvinyltransferase: aroE (BL02766).
Step 7: 5-O-(1-Carboxyvinyl)-3-phosphoshikimate <=> Chorismate. 5-O-(1-Carboxyvinyl)-3-phosphoshikimate <=> Chorismate + Orthophosphate (R01714, EC 4.2.3.5). Catalysed by chorismate synthase: aroF (BL02779).

[Reaction sequence 8]
Step 1: Acetyl-CoA + Oxaloacetate <=> Citrate. Citrate + CoA <=> Acetyl-CoA + H2O + Oxaloacetate (R00351, EC 2.3.3.1, 2.3.3.5). Catalysed by citrate synthase: citZ (BL00399), mmgD (BL00561), citA (BL02891).
Step 2: Citrate <=> cis-Aconitate. Citrate <=> cis-Aconitate + H2O (R01325, EC 4.2.1.3). Catalysed by aconitate hydratase: citB (BL02940).
Step 3: cis-Aconitate <=> Isocitrate. Isocitrate <=> cis-Aconitate + H2O (R01900, EC 4.2.1.3). Catalysed by aconitate hydratase: citB.
Step 4: Isocitrate <=> Glyoxylate. Isocitrate <=> Succinate + Glyoxylate (R00479, EC 4.1.3.1). Catalysed by isocitrate/methylisocitrate lyase: BL02646.
Step 5: Acetyl-CoA + Glyoxylate <=> (S)-Malate. (S)-Malate + CoA <=> Acetyl-CoA + H2O + Glyoxylate (R00472, EC 2.3.3.9). Catalysed by malate synthase: BL02644.
Step 6: (S)-Malate <=> Oxaloacetate. (S)-Malate + NAD+ <=> Oxaloacetate + NADH + H+ (R00342, EC 1.1.1.37). Catalysed by malate dehydrogenase: mdh (BL00397).

[Reaction sequence 9]
Step 1: L-Aspartate <=> 4-Phospho-L-aspartate. ATP + L-Aspartate <=> ADP + 4-Phospho-L-aspartate (R00480, EC 2.7.2.4). Catalysed by aspartate kinase: lysC (BL00324), dapG (BL01209), yclM (BL01851).
Step 2: 4-Phospho-L-aspartate <=> L-Aspartate 4-semialdehyde. L-Aspartate 4-semialdehyde + Orthophosphate + NADP+ <=> 4-Phospho-L-aspartate + NADPH + H+ (R02291, EC 1.2.1.11). Catalysed by aspartate-semialdehyde dehydrogenase: asd (BL01210).
Step 3: L-Aspartate 4-semialdehyde <=> L-Homoserine. L-Homoserine + NAD+ <=> L-Aspartate 4-semialdehyde + NADH + H+ (R01773, EC 1.1.1.3). Catalysed by homoserine dehydrogenase: hom (BL02137). Alternatively: L-Homoserine + NADP+ <=> L-Aspartate 4-semialdehyde + NADPH + H+ (R01775, EC 1.1.1.3). Catalysed by homoserine dehydrogenase: hom.
Step 4: L-Homoserine <=> O-Phospho-L-homoserine. ATP + L-Homoserine <=> ADP + O-Phospho-L-homoserine (R01771, EC 2.7.1.39). Catalysed by homoserine kinase: thrB (BL02135).
Step 5: O-Phospho-L-homoserine <=> L-Threonine. O-Phospho-L-homoserine + H2O <=> L-Threonine + Orthophosphate (R01466, EC 4.2.3.1). Catalysed by threonine synthase: thrCA (BL02065), thrC (BL02136).

[Reaction sequence 10]
Step 1: L-Valine <=> 3-Methyl-2-oxobutanoic acid. Reaction R01214 (BL00607, ywaA), as in step 5 of reaction sequence 1.
Step 2: 3-Methyl-2-oxobutanoic acid <=> 2-Dehydropantoate. 5,10-Methylenetetrahydrofolate + 3-Methyl-2-oxobutanoic acid + H2O <=> Tetrahydrofolate + 2-Dehydropantoate (R01226, EC 2.1.2.11). Catalysed by 3-methyl-2-oxobutanoate hydroxymethyltransferase: panB (BL02752).
Step 3: 2-Dehydropantoate <=> (R)-Pantoate. (R)-Pantoate + NADP+ <=> 2-Dehydropantoate + NADPH + H+ (R02472, EC 1.1.1.169). Catalysed by 2-dehydropantoate 2-reductase: panE (BL05158).
Step 4: New starting compound: L-Aspartate <=> beta-Alanine. L-Aspartate <=> beta-Alanine + CO2 (R00489, EC 4.1.1.11). Catalysed by aspartate 1-decarboxylase: panD (BL02750).
Step 5: (R)-Pantoate + beta-Alanine <=> Pantothenate. ATP + (R)-Pantoate + beta-Alanine <=> AMP + Diphosphate + Pantothenate (R02473, EC 6.3.2.1). Catalysed by pantoate--beta-alanine ligase: panC (BL02751).

[Reaction sequence 11]
Step 1: 3-Methyl-2-oxobutanoic acid + Acetyl-CoA <=> alpha-Isopropylmalate. alpha-Isopropylmalate + CoA <=> Acetyl-CoA + 3-Methyl-2-oxobutanoic acid + H2O (R01213, EC 2.3.3.13). Catalysed by 2-isopropylmalate synthase: leuA (BL00611).
Step 2: alpha-Isopropylmalate <=> (2R,3S)-3-Isopropylmalate. alpha-Isopropylmalate <=> 2-Isopropylmaleate + H2O (R03968, EC 4.2.1.33). Catalysed by 3-isopropylmalate/(R)-2-methylmalate dehydratase large subunit: leuC (BL00613); 3-isopropylmalate/(R)-2-methylmalate dehydratase small subunit: leuD (BL00615). Then: (2R,3S)-3-Isopropylmalate <=> 2-Isopropylmaleate + H2O (R04001, EC 4.2.1.33). Catalysed by 3-isopropylmalate/(R)-2-methylmalate dehydratase large subunit: leuC; 3-isopropylmalate/(R)-2-methylmalate dehydratase small subunit: leuD.
Step 3: (2R,3S)-3-Isopropylmalate => 4-Methyl-2-oxopentanoate. (2R,3S)-3-Isopropylmalate + NAD+ <=> (2S)-2-Isopropyl-3-oxosuccinate + NADH + H+ (R04426, EC 1.1.1.85). Catalysed by 3-isopropylmalate dehydrogenase: leuB (BL00612). Then: 4-Methyl-2-oxopentanoate + CO2 <=> (2S)-2-Isopropyl-3-oxosuccinate (R01652). Non-enzymatic.

[Reaction sequence 12]
Step 1: Dimethylallyl diphosphate + Isopentenyl diphosphate <=> Geranyl diphosphate. Dimethylallyl diphosphate + Isopentenyl diphosphate <=> Diphosphate + Geranyl diphosphate (R01658, EC 2.5.1.1). Catalysed by geranylgeranyl diphosphate synthase, type II: ispAB (BL01524).
Step 2: Geranyl diphosphate + Isopentenyl diphosphate <=> trans,trans-Farnesyl diphosphate. Geranyl diphosphate + Isopentenyl diphosphate <=> Diphosphate + trans,trans-Farnesyl diphosphate (R02003, EC 2.5.1.10). Catalysed by geranylgeranyl diphosphate synthase, type II: ispAB.
Step 3: trans,trans-Farnesyl diphosphate + Isopentenyl diphosphate <=> Geranylgeranyl diphosphate. trans,trans-Farnesyl diphosphate + Isopentenyl diphosphate <=> Diphosphate + Geranylgeranyl diphosphate (R02061, EC 2.5.1.29). Catalysed by geranylgeranyl diphosphate synthase, type II: ispAB.

[Reaction sequence 13]
Step 1: D-Glucose 6-phosphate <=> 3-Dehydro-D-glucose 6-phosphate. D-Glucose 6-phosphate + NAD+ <=> 3-Dehydro-D-glucose 6-phosphate + NADH + H+ (R10519, EC 1.1.1.361). Catalysed by glucose-6-phosphate 3-dehydrogenase: ntdC (BL03982).
Step 2: 3-Dehydro-D-glucose 6-phosphate <=> Kanosamine 6-phosphate. Kanosamine 6-phosphate + 2-Oxoglutarate <=> 3-Dehydro-D-glucose 6-phosphate + L-Glutamate (R10698, EC 2.6.1.104). Catalysed by 3-dehydro-glucose-6-phosphate---glutamate transaminase: ntdA (BL03980).
Step 3: Kanosamine 6-phosphate <=> Kanosamine. Kanosamine 6-phosphate + H2O <=> Kanosamine + Orthophosphate (R10547, EC 3.1.3.92). Catalysed by kanosamine-6-phosphate phosphatase: ntdB (BL03981).

[Reaction sequence 14]
Step 1: L-Serine <=> O-Acetyl-L-serine. L-Serine + Acetyl-CoA <=> O-Acetyl-L-serine + CoA (R00586, EC 2.3.1.30). Catalysed by serine O-acetyltransferase: cysEA (BL01516), cysE (BL03268).
Step 2: O-Acetyl-L-serine + Hydrogen sulfide <=> L-Cysteine. O-Acetyl-L-serine + Hydrogen sulfide <=> L-Cysteine + Acetate (R00897, EC 2.5.1.47). Catalysed by cysteine synthase: ytkP (BL00070), cysK (BL00857).

[Reaction sequence 15 (genes listed for only part of it)]
Step 1: L-Glutamate <=> L-Glutamyl-tRNA(Glu). Reaction R05578. No gene is listed for this step.
Step 2: L-Glutamyl-tRNA(Glu) <=> (S)-4-Amino-5-oxopentanoate. Reaction R04109 (hemA), as in step 1 of reaction sequence 6.
Step 3: (S)-4-Amino-5-oxopentanoate <=> 5-Aminolevulinate. Reaction R02272 (hemL, gsaB), as in step 2 of reaction sequence 6.
Step 4: 5-Aminolevulinate <=> Porphobilinogen. Reaction R00036 (hemB), as in step 3 of reaction sequence 6.
Step 5: Porphobilinogen <=> Hydroxymethylbilane. Reaction R00084 (hemC), as in step 4 of reaction sequence 6.
Step 6: Hydroxymethylbilane <=> Uroporphyrinogen III. Reaction R03165 (yjjA, hemD, nasF), as in step 5 of reaction sequence 6.
Step 7: Uroporphyrinogen III <=> Coproporphyrinogen III. Uroporphyrinogen III <=> Coproporphyrinogen III + 4 CO2 (R03197, EC 4.1.1.37). Catalysed by uroporphyrinogen decarboxylase: hemE (BL01072).
Step 8: Coproporphyrinogen III <=> Protoporphyrinogen IX. Coproporphyrinogen III + 2 S-Adenosyl-L-methionine <=> Protoporphyrinogen IX + 2 CO2 + 2 L-Methionine + 2 5'-Deoxyadenosine (R06895, EC 1.3.98.3). Catalysed by oxygen-independent coproporphyrinogen III oxidase: hemN (BL02093), hemZ (BL02869).
Step 9: Protoporphyrinogen IX <=> Protoporphyrin. Protoporphyrinogen IX + 3 Oxygen <=> Protoporphyrin + 3 Hydrogen peroxide (R03222, EC 1.3.3.4). Catalysed by protoporphyrinogen/coproporphyrinogen III oxidase: hemY (BL01074).
Step 10: Protoporphyrin <=> Heme. Protoporphyrin + Fe2+ <=> Heme + 2 H+ (R00310, EC 4.98.1.1). Catalysed by protoporphyrin/coproporphyrin ferrochelatase: BL00949, hemH (BL01073).

[Reaction sequence 16 (genes listed for only part of it)]
Step 1: L-Aspartate <=> 4-Phospho-L-aspartate. Reaction R00480 (lysC, dapG, yclM), as in step 1 of reaction sequence 9.
Step 2: 4-Phospho-L-aspartate <=> L-Aspartate 4-semialdehyde. Reaction R02291 (asd), as in step 2 of reaction sequence 9.
Step 3: L-Aspartate 4-semialdehyde <=> (2S,4S)-4-Hydroxy-2,3,4,5-tetrahydrodipicolinate. L-Aspartate 4-semialdehyde + Pyruvate <=> (2S,4S)-4-Hydroxy-2,3,4,5-tetrahydrodipicolinate + H2O (R10147, EC 4.3.3.7). Catalysed by 4-hydroxy-tetrahydrodipicolinate synthase: BL00719, dapA (BL01208), BL03431.
Step 4: (2S,4S)-4-Hydroxy-2,3,4,5-tetrahydrodipicolinate <=> 2,3,4,5-Tetrahydrodipicolinate. 2,3,4,5-Tetrahydrodipicolinate + NAD+ + H2O <=> (2S,4S)-4-Hydroxy-2,3,4,5-tetrahydrodipicolinate + NADH + H+ (R04198, EC 1.17.1.8). Catalysed by 4-hydroxy-tetrahydrodipicolinate reductase: dapB (BL02758). Alternatively: 2,3,4,5-Tetrahydrodipicolinate + NADP+ + H2O <=> (2S,4S)-4-Hydroxy-2,3,4,5-tetrahydrodipicolinate + NADPH + H+ (R04199, EC 1.17.1.8). Catalysed by 4-hydroxy-tetrahydrodipicolinate reductase: dapB.
Step 5: 2,3,4,5-Tetrahydrodipicolinate <=> LL-2,6-Diaminoheptanedioate. Reaction R07613. No gene is listed for this step.

The pathway described above: Biosynthesis of secondary metabolites - Bacillus licheniformis ATCC 14580
KEGG pathway bli01110
Class: Pathway map
